A KEGG organism pathway
Organism: Mycolicibacterium flavescens (Prokaryotes > Bacteria > Actinomycetota > Mycolicibacterium)
The steps and any description are KEGG's general ones. This genome's genes are matched to them by orthology.

Reaction sequence 1:
1. beta-D-Glucose 6-phosphate => D-Glucono-1,5-lactone 6-phosphate. beta-D-Glucose 6-phosphate + NADP+ <=> D-Glucono-1,5-lactone 6-phosphate + NADPH + H+ (R02736, EC 1.1.1.363, 1.1.1.49). Catalysed by glucose-6-phosphate 1-dehydrogenase: zwf (NCTC10271_02851). Alternatively: beta-D-Glucose 6-phosphate + NAD+ <=> D-Glucono-1,5-lactone 6-phosphate + NADH + H+ (R10907, EC 1.1.1.363). Catalysed by glucose-6-phosphate 1-dehydrogenase: zwf.
2. D-Glucono-1,5-lactone 6-phosphate => 6-Phospho-D-gluconate. D-Glucono-1,5-lactone 6-phosphate + H2O <=> 6-Phospho-D-gluconate (R02035, EC 3.1.1.31). Catalysed by 6-phosphogluconolactonase: pgl (NCTC10271_02853).
3. 6-Phospho-D-gluconate => D-Ribulose 5-phosphate. 6-Phospho-D-gluconate + NADP+ <=> D-Ribulose 5-phosphate + CO2 + NADPH + H+ (R01528, EC 1.1.1.44). Catalysed by 6-phosphogluconate dehydrogenase: gnd (NCTC10271_00003), yqjI (NCTC10271_02546). Alternatively: 6-Phospho-D-gluconate + NAD+ <=> D-Ribulose 5-phosphate + CO2 + NADH + H+ (R10221, EC 1.1.1.343). Catalysed by 6-phosphogluconate dehydrogenase: gnd, yqjI.
4. D-Ribulose 5-phosphate <=> D-Xylulose 5-phosphate (R01529, EC 5.1.3.1). Catalysed by ribulose-phosphate 3-epimerase: rpe (NCTC10271_02886).
5. From the product of step 3: D-Ribulose 5-phosphate <=> D-Ribose 5-phosphate. D-Ribose 5-phosphate <=> D-Ribulose 5-phosphate (R01056, EC 5.3.1.6). Catalysed by ribose 5-phosphate isomerase B: rpiB (NCTC10271_01667).
6. D-Ribose 5-phosphate + D-Xylulose 5-phosphate <=> Sedoheptulose 7-phosphate + D-Glyceraldehyde 3-phosphate. Sedoheptulose 7-phosphate + D-Glyceraldehyde 3-phosphate <=> D-Ribose 5-phosphate + D-Xylulose 5-phosphate (R01641, EC 2.2.1.1). Catalysed by transketolase: tkt (NCTC10271_02849).
7. Sedoheptulose 7-phosphate + D-Glyceraldehyde 3-phosphate <=> D-Erythrose 4-phosphate + D-Fructose 6-phosphate (R08575, EC 2.2.1.2). Catalysed by transaldolase: tal (NCTC10271_02850).
8. D-Erythrose 4-phosphate + D-Xylulose 5-phosphate <=> D-Fructose 6-phosphate + D-Glyceraldehyde 3-phosphate. D-Fructose 6-phosphate + D-Glyceraldehyde 3-phosphate <=> D-Erythrose 4-phosphate + D-Xylulose 5-phosphate (R01067, EC 2.2.1.1). Catalysed by transketolase: tkt.
9. D-Fructose 6-phosphate <=> alpha-D-Glucose 6-phosphate. alpha-D-Glucose 6-phosphate <=> D-Fructose 6-phosphate (R13199, EC 5.3.1.9). Catalysed by glucose-6-phosphate isomerase: pgi (NCTC10271_00886).
10. alpha-D-Glucose 6-phosphate <=> beta-D-Glucose 6-phosphate (R02739, EC 5.3.1.9). Catalysed by glucose-6-phosphate isomerase: pgi.

Reaction sequence 2:
1. alpha-D-Glucose => alpha-D-Glucose 6-phosphate. ATP + alpha-D-Glucose <=> ADP + alpha-D-Glucose 6-phosphate (R01786, EC 2.7.1.2). Catalysed by glucokinase: nanK (NCTC10271_04161). Alternatively: Polyphosphate + alpha-D-Glucose <=> Polyphosphate + alpha-D-Glucose 6-phosphate (R02189, EC 2.7.1.63). Catalysed by polyphosphate glucokinase: ppgK (NCTC10271_03078).
2. alpha-D-Glucose 6-phosphate <=> D-Fructose 6-phosphate. Reaction R13199 (pgi), as in step 9 of reaction sequence 1.
3. D-Fructose 6-phosphate => D-Fructose 1,6-bisphosphate. ATP + D-Fructose 6-phosphate <=> ADP + D-Fructose 1,6-bisphosphate (R00756, EC 2.7.1.11). Catalysed by ATP-dependent phosphofructokinase / diphosphate-dependent phosphofructokinase: pfkA_1 (NCTC10271_03437).
4. D-Fructose 1,6-bisphosphate <=> Glycerone phosphate + D-Glyceraldehyde 3-phosphate (R01068, EC 4.1.2.13). Catalysed by fructose-bisphosphate aldolase, class I: fda (NCTC10271_02703); fructose-bisphosphate aldolase, class II: fba (NCTC10271_04639).
5. Glycerone phosphate <=> D-Glyceraldehyde 3-phosphate. D-Glyceraldehyde 3-phosphate <=> Glycerone phosphate (R01015, EC 5.3.1.1). Catalysed by triosephosphate isomerase (TIM): tpiA (NCTC10271_02862).
6. D-Glyceraldehyde 3-phosphate <=> 3-Phospho-D-glyceroyl phosphate. D-Glyceraldehyde 3-phosphate + Orthophosphate + NAD+ <=> 3-Phospho-D-glyceroyl phosphate + NADH + H+ (R01061, EC 1.2.1.12). Catalysed by glyceraldehyde 3-phosphate dehydrogenase (phosphorylating): gapA (NCTC10271_02864).
7. 3-Phospho-D-glyceroyl phosphate <=> 3-Phospho-D-glycerate. ATP + 3-Phospho-D-glycerate <=> ADP + 3-Phospho-D-glyceroyl phosphate (R01512, EC 2.7.2.3). Catalysed by phosphoglycerate kinase: pgk (NCTC10271_02863).
8. 3-Phospho-D-glycerate <=> 2-Phospho-D-glycerate. 2-Phospho-D-glycerate <=> 3-Phospho-D-glycerate (R01518, EC 5.4.2.11). Catalysed by 2,3-bisphosphoglycerate-dependent phosphoglycerate mutase: gpmA_2 (NCTC10271_04484).
9. 2-Phospho-D-glycerate <=> Phosphoenolpyruvate. 2-Phospho-D-glycerate <=> Phosphoenolpyruvate + H2O (R00658, EC 4.2.1.11). Catalysed by enolase 1/2/3: eno (NCTC10271_00982).
10. Phosphoenolpyruvate => Pyruvate. ATP + Pyruvate <=> ADP + Phosphoenolpyruvate (R00200, EC 2.7.1.40). Catalysed by pyruvate kinase: pyk (NCTC10271_02746).

Reaction sequence 3:
1. Acetyl-CoA + Oxaloacetate <=> Citrate. Citrate + CoA <=> Acetyl-CoA + H2O + Oxaloacetate (R00351, EC 2.3.3.1). Catalysed by citrate synthase: citA (NCTC10271_00738), gltA2 (NCTC10271_00741).
2. Citrate => Isocitrate. Citrate <=> cis-Aconitate + H2O (R01325, EC 4.2.1.3). Catalysed by aconitate hydratase: acnA (NCTC10271_02826). Then: Isocitrate <=> cis-Aconitate + H2O (R01900, EC 4.2.1.3). Catalysed by aconitate hydratase: acnA. Alternatively: Citrate <=> Isocitrate (R01324, EC 4.2.1.3). Catalysed by aconitate hydratase: acnA.
3. Isocitrate => 2-Oxoglutarate. Isocitrate + NADP+ <=> Oxalosuccinate + NADPH + H+ (R01899, EC 1.1.1.42). Catalysed by isocitrate dehydrogenase: icd (NCTC10271_03958). Then: Oxalosuccinate <=> 2-Oxoglutarate + CO2 (R00268, EC 1.1.1.42). Catalysed by isocitrate dehydrogenase: icd. Alternatively: Isocitrate + NADP+ <=> 2-Oxoglutarate + CO2 + NADPH + H+ (R00267, EC 1.1.1.42). Catalysed by isocitrate dehydrogenase: icd.
4. 2-Oxoglutarate + Enzyme N6-(lipoyl)lysine => [Dihydrolipoyllysine-residue succinyltransferase] S-succinyldihydrolipoyllysine. 2-Oxoglutarate + Thiamin diphosphate <=> 3-Carboxy-1-hydroxypropyl-ThPP + CO2 (R00621, EC 1.2.4.2). Catalysed by multifunctional 2-oxoglutarate metabolism enzyme: kgd (NCTC10271_01260). Then: 3-Carboxy-1-hydroxypropyl-ThPP + Enzyme N6-(lipoyl)lysine <=> [Dihydrolipoyllysine-residue succinyltransferase] S-succinyldihydrolipoyllysine + Thiamin diphosphate (R03316, EC 1.2.4.2). Catalysed by multifunctional 2-oxoglutarate metabolism enzyme: kgd. Alternatively: 2-Oxoglutarate + Enzyme N6-(lipoyl)lysine <=> [Dihydrolipoyllysine-residue succinyltransferase] S-succinyldihydrolipoyllysine + CO2 (R01700, EC 1.2.4.2). Catalysed by multifunctional 2-oxoglutarate metabolism enzyme: kgd.
5. [Dihydrolipoyllysine-residue succinyltransferase] S-succinyldihydrolipoyllysine => Succinyl-CoA + Enzyme N6-(dihydrolipoyl)lysine. Succinyl-CoA + Enzyme N6-(dihydrolipoyl)lysine <=> CoA + [Dihydrolipoyllysine-residue succinyltransferase] S-succinyldihydrolipoyllysine (R02570, EC 2.3.1.61). Catalysed by multifunctional 2-oxoglutarate metabolism enzyme: kgd.
6. Enzyme N6-(dihydrolipoyl)lysine => Enzyme N6-(lipoyl)lysine. Enzyme N6-(dihydrolipoyl)lysine + NAD+ <=> Enzyme N6-(lipoyl)lysine + NADH + H+ (R07618, EC 1.8.1.4). Catalysed by dihydrolipoyl dehydrogenase: lpd (NCTC10271_04514).
- Alternative to steps 4-5: 2-Oxoglutarate <=> Succinyl-CoA. 2 Reduced ferredoxin + Succinyl-CoA + CO2 + 2 H+ <=> 2 Oxidized ferredoxin + 2-Oxoglutarate + CoA (R01197, EC 1.2.7.11, 1.2.7.3). Catalysed by 2-oxoglutarate/2-oxoacid ferredoxin oxidoreductase subunit alpha: NCTC10271_01689; 2-oxoglutarate/2-oxoacid ferredoxin oxidoreductase subunit beta: NCTC10271_01690.
7. Succinyl-CoA <=> Succinate. ATP + Succinate + CoA <=> ADP + Orthophosphate + Succinyl-CoA (R00405, EC 6.2.1.5). Catalysed by succinyl-CoA synthetase alpha subunit: sucD (NCTC10271_00894); succinyl-CoA synthetase beta subunit: sucC (NCTC10271_00893).
8. Succinate <=> Fumarate. Quinone + Succinate <=> Hydroquinone + Fumarate (R02164, EC 1.3.5.1). Catalysed by succinate dehydrogenase flavoprotein subunit: sdhA_1 (NCTC10271_03940), sdhA_2 (NCTC10271_04857), frdA (NCTC10271_05032); succinate dehydrogenase iron-sulfur subunit: sdhB (NCTC10271_03941), frdB (NCTC10271_04858); succinate dehydrogenase cytochrome b subunit: NCTC10271_03938; succinate dehydrogenase membrane anchor subunit: NCTC10271_03939.
9. Fumarate <=> (S)-Malate. (S)-Malate <=> Fumarate + H2O (R01082, EC 4.2.1.2). Catalysed by fumarate hydratase, class II: fumC (NCTC10271_01095).
10. (S)-Malate => Oxaloacetate. (S)-Malate + NAD+ <=> Oxaloacetate + NADH + H+ (R00342, EC 1.1.1.37). Catalysed by malate dehydrogenase: mdh (NCTC10271_01256). Alternatively: (S)-Malate + Quinone <=> Oxaloacetate + Hydroquinone (R00361, EC 1.1.5.4). Catalysed by malate dehydrogenase (quinone): mqo (NCTC10271_03221).

Reaction sequence 4:
1. Acetyl-CoA + Oxaloacetate <=> Citrate. Reaction R00351 (citA, gltA2), as in step 1 of reaction sequence 3.
2. Citrate => cis-Aconitate. Reaction R01325 (acnA), as in step 2 of reaction sequence 3.
3. cis-Aconitate => Isocitrate. Reaction R01900 (acnA), as in step 2 of reaction sequence 3.
4. Isocitrate => Glyoxylate. Isocitrate <=> Succinate + Glyoxylate (R00479, EC 4.1.3.1). Catalysed by isocitrate/methylisocitrate lyase: icl (NCTC10271_02424), aceA (NCTC10271_04509).
5. Acetyl-CoA + Glyoxylate <=> (S)-Malate. (S)-Malate + CoA <=> Acetyl-CoA + H2O + Glyoxylate (R00472, EC 2.3.3.9). Catalysed by malate synthase: glcB (NCTC10271_02551).
6. (S)-Malate <=> Oxaloacetate. Reaction R00342 (mdh), as in step 10 of reaction sequence 3.

Reaction sequence 5:
1. Glycine + Lipoylprotein <=> [Protein]-S8-aminomethyldihydrolipoyllysine + CO2 (R03425, EC 1.4.4.2). Catalysed by glycine cleavage system P protein (glycine dehydrogenase): gcvP (NCTC10271_02553).
2. [Protein]-S8-aminomethyldihydrolipoyllysine + Tetrahydrofolate <=> Dihydrolipoylprotein + 5,10-Methylenetetrahydrofolate + Ammonia (R04125, EC 2.1.2.10). Catalysed by glycine cleavage system T protein (aminomethyltransferase): gcvT (NCTC10271_01980).
3. Dihydrolipoylprotein => Lipoylprotein. Dihydrolipoylprotein + NAD+ <=> Lipoylprotein + NADH + H+ (R03815, EC 1.8.1.4). Catalysed by dihydrolipoyl dehydrogenase: lpd.
4. From the substrate of step 2: Glycine + Tetrahydrofolate => Ammonia + 5,10-Methylenetetrahydrofolate. Glycine + Tetrahydrofolate + NAD+ <=> 5,10-Methylenetetrahydrofolate + Ammonia + CO2 + NADH + H+ (R01221, EC 1.4.1.27). Catalysed by glycine cleavage system P protein (glycine dehydrogenase): gcvP; dihydrolipoyl dehydrogenase: lpd; glycine cleavage system T protein (aminomethyltransferase): gcvT; glycine cleavage system H protein: gcvH (NCTC10271_02558).

Reaction sequence 6:
1. 3-Phospho-D-glycerate => 3-Phosphonooxypyruvate. 3-Phospho-D-glycerate + NAD+ <=> 3-Phosphonooxypyruvate + NADH + H+ (R01513, EC 1.1.1.95). Catalysed by D-3-phosphoglycerate dehydrogenase / 2-oxoglutarate reductase: serA (NCTC10271_03412), ghrB (NCTC10271_04763).
2. 3-Phosphonooxypyruvate => O-Phospho-L-serine. O-Phospho-L-serine + 2-Oxoglutarate <=> 3-Phosphonooxypyruvate + L-Glutamate (R04173, EC 2.6.1.52). Catalysed by phosphoserine aminotransferase: serC (NCTC10271_00732).
3. O-Phospho-L-serine => L-Serine. O-Phospho-L-serine + H2O <=> L-Serine + Orthophosphate (R00582, EC 3.1.3.3). Catalysed by phosphoserine phosphatase: serB_2 (NCTC10271_03477).

Reaction sequence 7:
1. Propanoyl-CoA => (S)-Methylmalonyl-CoA. ATP + Propanoyl-CoA + HCO3- <=> ADP + Orthophosphate + (S)-Methylmalonyl-CoA (R01859, EC 6.4.1.3). Catalysed by acetyl-CoA/propionyl-CoA/long-chain acyl-CoA carboxylase, biotin carboxylase, biotin carboxyl carrier protein: accC (NCTC10271_03883); acetyl-CoA/propionyl-CoA carboxylase carboxyl transferase subunit: accD5_2 (NCTC10271_01897); propionyl-CoA/long-chain acyl-CoA carboxylase carboxyl transferase subunit: accD5_3 (NCTC10271_03878); acyl-CoA carboxylase epsilon subunit: NCTC10271_03879.
2. (S)-Methylmalonyl-CoA => (R)-Methylmalonyl-CoA. (R)-Methylmalonyl-CoA <=> (S)-Methylmalonyl-CoA (R02765, EC 5.1.99.1). Catalysed by methylmalonyl-CoA/ethylmalonyl-CoA epimerase: NCTC10271_01396.
3. (R)-Methylmalonyl-CoA <=> Succinyl-CoA (R00833, EC 5.4.99.2). Catalysed by methylmalonyl-CoA mutase: mutB (NCTC10271_02810), mutA (NCTC10271_02811); methylmalonyl-CoA mutase, N-terminal domain: scpA_1 (NCTC10271_01452); methylmalonyl-CoA mutase, C-terminal domain: scpA_2 (NCTC10271_01453).

Reaction sequence 8:
1. Acetyl-CoA <=> Acetyl phosphate. Acetyl-CoA + Orthophosphate <=> CoA + Acetyl phosphate (R00230, EC 2.3.1.8). Catalysed by phosphate acetyltransferase: pta (NCTC10271_04604).
2. Acetyl phosphate <=> Acetate. ATP + Acetate <=> ADP + Acetyl phosphate (R00315, EC 2.7.2.1). Catalysed by acetate kinase: ackA (NCTC10271_04603).

Reaction sequence 9 (genes listed for only part of it):
1. CO2 + D-Ribulose 1,5-bisphosphate => 3-Phospho-D-glycerate. Reaction R00024. No gene is listed for this step.
2. 3-Phospho-D-glycerate <=> 3-Phospho-D-glyceroyl phosphate. Reaction R01512 (pgk), as in step 7 of reaction sequence 2.
3. 3-Phospho-D-glyceroyl phosphate <=> D-Glyceraldehyde 3-phosphate. Reaction R01061 (gapA), as in step 6 of reaction sequence 2.
4. D-Glyceraldehyde 3-phosphate <=> Glycerone phosphate. Reaction R01015 (tpiA), as in step 5 of reaction sequence 2.
5. D-Glyceraldehyde 3-phosphate + Glycerone phosphate <=> D-Fructose 1,6-bisphosphate. Reaction R01068 (fda, fba), as in step 4 of reaction sequence 2.
6. D-Fructose 1,6-bisphosphate => D-Fructose 6-phosphate. D-Fructose 1,6-bisphosphate + H2O <=> D-Fructose 6-phosphate + Orthophosphate (R00762, EC 3.1.3.11). Catalysed by fructose-1,6-bisphosphatase II: glpX (NCTC10271_01096).
7. D-Fructose 6-phosphate + D-Glyceraldehyde 3-phosphate <=> D-Erythrose 4-phosphate + D-Xylulose 5-phosphate. Reaction R01067 (tkt), as in step 8 of reaction sequence 1.
8. D-Erythrose 4-phosphate + Glycerone phosphate => Sedoheptulose 1,7-bisphosphate. Sedoheptulose 1,7-bisphosphate <=> Glycerone phosphate + D-Erythrose 4-phosphate (R01829, EC 4.1.2.13). Catalysed by fructose-bisphosphate aldolase, class I: fda; fructose-bisphosphate aldolase, class II: fba.
9. From the product of step 7: D-Erythrose 4-phosphate + D-Fructose 6-phosphate <=> Sedoheptulose 7-phosphate + D-Glyceraldehyde 3-phosphate. Reaction R08575 (tal), as in step 7 of reaction sequence 1.
10. From the product of step 8: Sedoheptulose 1,7-bisphosphate => Sedoheptulose 7-phosphate. Reaction R01845. No gene is listed for this step.
11. Sedoheptulose 7-phosphate + D-Glyceraldehyde 3-phosphate <=> D-Ribose 5-phosphate + D-Xylulose 5-phosphate. Reaction R01641 (tkt), as in step 6 of reaction sequence 1.
12. D-Ribose 5-phosphate <=> D-Ribulose 5-phosphate. Reaction R01056 (rpiB), as in step 5 of reaction sequence 1.
13. From the product of step 11: D-Xylulose 5-phosphate <=> D-Ribulose 5-phosphate. Reaction R01529 (rpe), as in step 4 of reaction sequence 1.
14. D-Ribulose 5-phosphate => D-Ribulose 1,5-bisphosphate. Reaction R01523. No gene is listed for this step.

Reaction sequence 10 (genes listed for only part of it):
1. Acetyl-CoA <=> Pyruvate. 2 Reduced ferredoxin + Acetyl-CoA + CO2 + 2 H+ <=> 2 Oxidized ferredoxin + Pyruvate + CoA (R01196, EC 1.2.7.11). Catalysed by 2-oxoglutarate/2-oxoacid ferredoxin oxidoreductase subunit alpha: NCTC10271_01689; 2-oxoglutarate/2-oxoacid ferredoxin oxidoreductase subunit beta: NCTC10271_01690.
2. Pyruvate => Phosphoenolpyruvate. Reaction R00199 or R00206. No gene is listed for this step.
3. Phosphoenolpyruvate => Oxaloacetate. Orthophosphate + Oxaloacetate <=> H2O + Phosphoenolpyruvate + CO2 (R00345, EC 4.1.1.31). Catalysed by phosphoenolpyruvate carboxylase: ppc (NCTC10271_02860).
- Alternative to steps 2-3: Pyruvate => Oxaloacetate. ATP + Pyruvate + HCO3- <=> ADP + Orthophosphate + Oxaloacetate (R00344, EC 6.4.1.1). Catalysed by pyruvate carboxylase: cfiB (NCTC10271_03380).
4. Oxaloacetate <=> (S)-Malate. Reaction R00342 (mdh), as in step 10 of reaction sequence 3.
5. (S)-Malate <=> Fumarate. Reaction R01082 (fumC), as in step 9 of reaction sequence 3.
6. Fumarate <=> Succinate. Reaction R02164 (sdhA_1, sdhA_2, frdA, sdhB, frdB, NCTC10271_03938, NCTC10271_03939), as in step 8 of reaction sequence 3.
7. Succinate <=> Succinyl-CoA. Reaction R00405 (sucD, sucC), as in step 7 of reaction sequence 3.
8. Succinyl-CoA <=> 2-Oxoglutarate. Reaction R01197 (NCTC10271_01689, NCTC10271_01690), as in the alternative to steps 4-5 of reaction sequence 3.
9. 2-Oxoglutarate <=> Isocitrate. Reaction R00267 (icd), as in step 3 of reaction sequence 3.
10. Isocitrate => cis-Aconitate. Reaction R01900 (acnA), as in step 2 of reaction sequence 3.
11. cis-Aconitate => Citrate. Reaction R01325 (acnA), as in step 2 of reaction sequence 3.
12. Citrate => (3S)-Citryl-CoA. Reaction R01322. No gene is listed for this step.
13. (3S)-Citryl-CoA => Oxaloacetate + Acetyl-CoA. Reaction R00354. No gene is listed for this step.

Further reactions:
- Acetyl-CoA => Malonyl-CoA. ATP + Acetyl-CoA + HCO3- <=> ADP + Orthophosphate + Malonyl-CoA (R00742, EC 6.4.1.2). Catalysed by acetyl-CoA carboxylase biotin carboxyl carrier protein: NCTC10271_03809; acetyl-CoA/propionyl-CoA/long-chain acyl-CoA carboxylase, biotin carboxylase, biotin carboxyl carrier protein: accC; acetyl-CoA/propionyl-CoA carboxylase carboxyl transferase subunit: accD5_2.
- 3-Hydroxypropionyl-CoA => Propenoyl-CoA. 3-Hydroxypropionyl-CoA <=> Propenoyl-CoA + H2O (R03045, EC 4.2.1.17). Catalysed by 3-hydroxyacyl-CoA dehydrogenase / enoyl-CoA hydratase / 3-hydroxybutyryl-CoA epimerase: fadJ (NCTC10271_00702).
- 2-Methylfumaryl-CoA <=> 3-Methylfumaryl-CoA (R09283, EC 5.4.1.3). Catalysed by 2-methylfumaryl-CoA isomerase: frc_12 (NCTC10271_03318).
- Crotonoyl-CoA <=> (S)-3-Hydroxybutanoyl-CoA. (S)-3-Hydroxybutanoyl-CoA <=> Crotonoyl-CoA + H2O (R03026, EC 4.2.1.17). Catalysed by 3-hydroxyacyl-CoA dehydrogenase / enoyl-CoA hydratase / 3-hydroxybutyryl-CoA epimerase: fadJ.
- (S)-3-Hydroxybutanoyl-CoA <=> Acetoacetyl-CoA. (S)-3-Hydroxybutanoyl-CoA + NAD+ <=> Acetoacetyl-CoA + NADH + H+ (R01975, EC 1.1.1.35). Catalysed by 3-hydroxyacyl-CoA dehydrogenase / enoyl-CoA hydratase / 3-hydroxybutyryl-CoA epimerase: fadJ.
- Acetoacetyl-CoA <=> Acetyl-CoA. 2 Acetyl-CoA <=> CoA + Acetoacetyl-CoA (R00238, EC 2.3.1.16, 2.3.1.9). Catalysed by acetyl-CoA C-acetyltransferase: pcaF_1 (NCTC10271_00484), fadA_1 (NCTC10271_00497), NCTC10271_00530, fadA_2 (NCTC10271_00701), bktB (NCTC10271_00835), NCTC10271_00895, pcaF_3 (NCTC10271_01067), NCTC10271_01397, thlA_1 (NCTC10271_01462), fadA_5 (NCTC10271_01567), NCTC10271_01583, NCTC10271_02520, NCTC10271_03540, NCTC10271_03584, paaJ (NCTC10271_03598), thlA_2 (NCTC10271_03610), fadI (NCTC10271_04871).
- (2S)-Ethylmalonyl-CoA <=> (2R)-Ethylmalonyl-CoA (R09979, EC 5.1.99.1). Catalysed by methylmalonyl-CoA/ethylmalonyl-CoA epimerase: NCTC10271_01396.
- Hydrogen peroxide => Oxygen. 2 Hydrogen peroxide <=> Oxygen + 2 H2O (R00009, EC 1.11.1.6). Catalysed by catalase: katE_1 (NCTC10271_04074), katE_2 (NCTC10271_05094).
- Glycine => L-Serine. 5,10-Methylenetetrahydrofolate + Glycine + H2O <=> Tetrahydrofolate + L-Serine (R00945, EC 2.1.2.1). Catalysed by glycine hydroxymethyltransferase: glyA (NCTC10271_01089).
- (S)-Malate <=> Pyruvate. (S)-Malate + NAD+ <=> Pyruvate + CO2 + NADH + H+ (R00214, EC 1.1.1.38). Catalysed by malate dehydrogenase (oxaloacetate-decarboxylating): maeB (NCTC10271_01257), maeA (NCTC10271_04124).
- Acetate => Acetyl-CoA. ATP + Acetate + CoA <=> AMP + Diphosphate + Acetyl-CoA (R00235, EC 6.2.1.1). Catalysed by acetyl-CoA synthetase: acs (NCTC10271_00372).
- 10-Formyltetrahydrofolate => 5,10-Methenyltetrahydrofolate. 5,10-Methenyltetrahydrofolate + H2O <=> 10-Formyltetrahydrofolate + H+ (R01655, EC 3.5.4.9). Catalysed by methylenetetrahydrofolate dehydrogenase (NADP+) / methenyltetrahydrofolate cyclohydrolase: folD (NCTC10271_03964).
- 5,10-Methenyltetrahydrofolate => 5,10-Methylenetetrahydrofolate. 5,10-Methylenetetrahydrofolate + NADP+ <=> 5,10-Methenyltetrahydrofolate + NADPH (R01220, EC 1.5.1.5). Catalysed by methylenetetrahydrofolate dehydrogenase (NADP+) / methenyltetrahydrofolate cyclohydrolase: folD.
- Propanoyl-CoA => Propenoyl-CoA. Propanoyl-CoA + Oxygen <=> Propenoyl-CoA + Hydrogen peroxide (R12356, EC 1.3.3.6). Catalysed by acyl-CoA oxidase: NCTC10271_01800.
- 3-Oxopropanoate => Acetyl-CoA. 3-Oxopropanoate + CoA + NAD+ <=> Acetyl-CoA + CO2 + NADH + H+ (R00705, EC 1.2.1.18, 1.2.1.27). Catalysed by malonate-semialdehyde dehydrogenase (acetylating) / methylmalonate-semialdehyde dehydrogenase: mmsA (NCTC10271_04056).
- 3-Oxopropanoate => Acetyl-CoA. 3-Oxopropanoate + CoA + NADP+ <=> Acetyl-CoA + CO2 + NADPH + H+ (R00706, EC 1.2.1.18). Catalysed by malonate-semialdehyde dehydrogenase (acetylating) / methylmalonate-semialdehyde dehydrogenase: mmsA.
- O-Acetyl-L-serine + Hydrogen sulfide => L-Cysteine. O-Acetyl-L-serine + Hydrogen sulfide <=> L-Cysteine + Acetate (R00897, EC 2.5.1.47). Catalysed by cysteine synthase: cysK_1 (NCTC10271_00354).
- D-Ribose 5-phosphate <=> 5-Phospho-alpha-D-ribose 1-diphosphate. ATP + D-Ribose 5-phosphate <=> AMP + 5-Phospho-alpha-D-ribose 1-diphosphate (R01049, EC 2.7.6.1). Catalysed by ribose-phosphate pyrophosphokinase: prs (NCTC10271_00974).
- (Z)-But-2-ene-1,2,3-tricarboxylate <=> (2S,3R)-3-Hydroxybutane-1,2,3-tricarboxylate. (2S,3R)-3-Hydroxybutane-1,2,3-tricarboxylate <=> (Z)-But-2-ene-1,2,3-tricarboxylate + H2O (R04425, EC 4.2.1.99). Catalysed by aconitate hydratase A / 2-methylisocitrate dehydratase: acnA.
- Pyruvate => Acetyl-CoA. Pyruvate + CoA + NAD+ <=> Acetyl-CoA + CO2 + NADH + H+ (R00209, EC 1.2.1.104). Catalysed by pyruvate dehydrogenase E1 component: aceE (NCTC10271_01903); dihydrolipoyl dehydrogenase: lpd; pyruvate dehydrogenase E2 component (dihydrolipoyllysine-residue acetyltransferase): dlaT (NCTC10271_01975).
- Butanoyl-CoA => Crotonoyl-CoA. Butanoyl-CoA + FAD <=> FADH2 + Crotonoyl-CoA (R01175, EC 1.3.3.6). Catalysed by acyl-CoA oxidase: NCTC10271_01800.
- (S)-3-Hydroxybutanoyl-CoA <=> Acetoacetyl-CoA. (S)-3-Hydroxybutanoyl-CoA + NADP+ <=> Acetoacetyl-CoA + NADPH + H+ (R01976, EC 1.1.1.157). Catalysed by 3-hydroxybutyryl-CoA dehydrogenase: fadB2 (NCTC10271_04508).
- 2-Oxoglutarate => Succinyl-CoA. 2-Oxoglutarate + CoA + NAD+ <=> Succinyl-CoA + CO2 + NADH + H+ (R08549, EC 1.2.1.105). Catalysed by dihydrolipoyl dehydrogenase: lpd; multifunctional 2-oxoglutarate metabolism enzyme: kgd.
- alpha-D-Glucose 6-phosphate <=> beta-D-Fructose 6-phosphate (R02740, EC 5.3.1.9). Catalysed by glucose-6-phosphate isomerase: pgi.
- L-Serine => Ammonia + Pyruvate. L-Serine <=> Pyruvate + Ammonia (R00220, EC 4.3.1.19). Catalysed by threonine dehydratase: tdcB (NCTC10271_02476), ilvA (NCTC10271_02791).
- Formate => CO2. Formate + NAD+ <=> H+ + CO2 + NADH (R00519, EC 1.17.1.9). Catalysed by formate dehydrogenase major subunit: fdoG (NCTC10271_04299); formate dehydrogenase iron-sulfur subunit: fdnH (NCTC10271_04298).
- D-Gluconic acid => 6-Phospho-D-gluconate. ATP + D-Gluconic acid <=> ADP + 6-Phospho-D-gluconate (R01737, EC 2.7.1.12). Catalysed by gluconokinase: gntK (NCTC10271_02155).
- Formaldehyde => Formate. S-(Hydroxymethyl)glutathione + NAD+ <=> S-Formylglutathione + NADH + H+ (R06983, EC 1.1.1.284). Catalysed by S-(hydroxymethyl)glutathione dehydrogenase / alcohol dehydrogenase: flhA_1 (NCTC10271_00115), adhB (NCTC10271_00602).

Other genes on the map:
- tdh_2 (NCTC10271_03283): theronine dehydrogenase-like Zn-dependent dehydrogenase [K22969; EC 1.1.1.47]

The pathway described above: Carbon metabolism - Mycolicibacterium flavescens
KEGG pathway mflv01200
Class: Pathway map

Carbon metabolism is the most basic aspect of life. This map presents an overall view of central carbon metabolism, where the number of carbons is shown for each compound denoted by a circle, excluding a cofactor (CoA, CoM, THF, or THMPT) that is replaced by an asterisk. The map contains carbon utilization pathways of glycolysis (map00010), pentose phosphate pathway (map00030), and citrate cycle (map00020), and six known carbon fixation pathways (map00710 and map00720) as well as some pathways of methane metabolism (map00680). The six carbon fixation pathways are: (1) reductive pentose phosphate cycle (Calvin cycle) in plants and cyanobacteria that perform oxygenic photosynthesis, (2) reductive citrate cycle in photosynthetic green sulfur bacteria and some chemolithoautotrophs, (3) 3-hydroxypropionate bi-cycle in photosynthetic green nonsulfur bacteria, two variants of 4-hydroxybutyrate pathways in Crenarchaeota called (4) hydroxypropionate-hydroxybutyrate cycle and (5) dicarboxylate-hydroxybutyrate cycle, and (6) reductive acetyl-CoA pathway in methanogenic bacteria.

Modules complete in this genome:
- Serine biosynthesis, glycerate-3P => serine (M00020)
- Citrate cycle, first carbon oxidation, oxaloacetate => 2-oxoglutarate (M00010)
- Citrate cycle, second carbon oxidation, 2-oxoglutarate => oxaloacetate (M00011)
- Glyoxylate cycle (M00012)
- Glycolysis, core module involving three-carbon compounds (M00002)
- Pentose phosphate pathway (Pentose phosphate cycle) (M00004)
- PRPP biosynthesis, ribose-5P => PRPP (M00005)
- Pentose phosphate pathway, oxidative phase, glucose-6P => ribulose-5P (M00006)
- Glycolysis (Embden-Meyerhof pathway), glucose => pyruvate (M00001)
- Pentose phosphate pathway, non-oxidative phase, fructose-6P => ribose-5P (M00007)
- Citrate cycle (TCA cycle, Krebs cycle) (M00009)
- Propanoyl-CoA metabolism, propanoyl-CoA => succinyl-CoA (M00741)
- Glycine cleavage system (M00621)
- Phosphate acetyltransferase-acetate kinase pathway, acetyl-CoA => acetate (M00579)
- CAM (Crassulacean acid metabolism), dark (M00168)
- Pyruvate oxidation, pyruvate => acetyl-CoA (M00307)
